Transport, extracellular in Clostridium botulinum CDC66177 (part 2 of 2)
Subsystem of AGORA2 Clostridium botulinum CDC66177, a genome-scale metabolic model of Clostridium botulinum CDC66177, version 2.01. It holds 173 reactions and 160 genes.

- ATP [cytosol] + H2O [cytosol] + Hg2+ [cytosol] -> ADP [cytosol] + H+ [cytosol] + Hg2+ [extracellular space] + phosphate [cytosol]. Mercury (Hg+2) ABC transporter, encoded by B710_RS0103675 or B710_RS0115730 or B710_RS0103360. MetaNetX MNXR2956.
- H+ [extracellular space] + L-histidine [extracellular space] <-> H+ [cytosol] + L-histidine [cytosol]. L-histidine reversible transport via proton symport, no gene assigned. MetaNetX MNXR2972.
- 4-Amino-5-hydroxymethyl-2-methylpyrimidine [extracellular space] + H+ [extracellular space] -> 4-Amino-5-hydroxymethyl-2-methylpyrimidine [cytosol] + H+ [cytosol]. Hydroxymethylpyrimidine transport via proton symporter, encoded by 1221327.3.3623.peg.
- Hypoxanthine [extracellular space] <-> Hypoxanthine [cytosol]. Hypoxanthine Transport, encoded by B710_RS0112645 or B710_RS0114540 or B710_RS0101650 or B710_RS0107455 or B710_RS0116055. MetaNetX MNXR100749.
- H+ [extracellular space] + L-isoleucine [extracellular space] <-> H+ [cytosol] + L-isoleucine [cytosol]. L-isoleucine reversible transport via proton symport, encoded by B710_RS0111830 or B710_RS0102835 or B710_RS0113635. MetaNetX MNXR3095.
- L-isoleucine [extracellular space] + Sodium [extracellular space] -> L-isoleucine [cytosol] + Sodium [cytosol]. Transport of L-Isoleucine  via Sodium Symport, encoded by 1221327.3.2267_27.peg or 1221327.3.2618_27.peg or 1221327.3.545_27.peg. MetaNetX MNXR100823.
- H+ [extracellular space] + indole-3-acetate [extracellular space] <-> H+ [cytosol] + indole-3-acetate [cytosol]. Indole-3-acetate transport in via proton symport reversible, no gene assigned.
- ATP [cytosol] + H2O [cytosol] + Isethionic acid [extracellular space] -> ADP [cytosol] + H+ [cytosol] + Isethionic acid [cytosol] + phosphate [cytosol]. isethionate transport via ABC system, encoded by unknown genes and B710_RS0102040. MetaNetX MNXR3136.
- L-cysteate(1-) [extracellular space] + ATP [cytosol] + H2O [cytosol] -> L-cysteate(1-) [cytosol] + ADP [cytosol] + H+ [cytosol] + phosphate [cytosol]. L-cysteate transport via ABC system, encoded by unknown genes and B710_RS0102040. MetaNetX MNXR27800.
- H+ [extracellular space] + L-leucine [extracellular space] <-> H+ [cytosol] + L-leucine [cytosol]. L-leucine reversible transport via proton symport, encoded by B710_RS0111830 or B710_RS0102835 or B710_RS0113635. MetaNetX MNXR3223.
- L-leucine [extracellular space] + Sodium [extracellular space] -> L-leucine [cytosol] + Sodium [cytosol]. Transport of L-Leucine via Sodium Symport, encoded by 1221327.3.2267_27.peg or 1221327.3.2618_27.peg or 1221327.3.545_27.peg. MetaNetX MNXR101056.
- H+ [extracellular space] + L-lactate [extracellular space] <-> H+ [cytosol] + L-lactate [cytosol]. L-Lactate Reversible Transport via Proton Symport, encoded by B710_RS0118140. MetaNetX MNXR101277.
- ATP [cytosol] + H2O [cytosol] + Maltohexaose [extracellular space] -> ADP [cytosol] + H+ [cytosol] + Maltohexaose [cytosol] + phosphate [cytosol]. maltohexaose transport via ABC system, encoded by B710_RS0110495 or (B710_RS0110490 or B710_RS0109360) or B710_RS0109355. MetaNetX MNXR55687.
- ATP [cytosol] + H2O [cytosol] + maltotriose [extracellular space] -> ADP [cytosol] + H+ [cytosol] + maltotriose [cytosol] + phosphate [cytosol]. Maltotriose transport via ABC system (EC 3.6.3), encoded by B710_RS0109355 and B710_RS0110495 and unknown gene and (B710_RS0109360 or B710_RS0110490). MetaNetX MNXR55689.
- ATP [cytosol] + H2O [cytosol] + Maltose [extracellular space] -> ADP [cytosol] + H+ [cytosol] + Maltose [cytosol] + phosphate [cytosol]. maltose transport via ABC system (EC 3.6.3.19), encoded by (B710_RS0111555 and (B710_RS0109555 or B710_RS0111550) and (B710_RS0109560 or B710_RS0111545)) or B710_RS0101305 or ((B710_RS0110490 or B710_RS0109360) and B710_RS0110495 and B710_RS0109355). MetaNetX MNXR3403.
- Maltose [extracellular space] + Phosphoenolpyruvate [cytosol] -> Maltose 6-phosphate [cytosol] + Pyruvate [cytosol]. maltose transport via PEP:Pyr PTS, encoded by (B710_RS0116190 or B710_RS0117620) and B710_RS0114990 and unknown gene and (B710_RS0116190 or B710_RS0117620). MetaNetX MNXR3404.
- D-Mannose 6-phosphate [extracellular space] + 2 phosphate [cytosol] -> D-Mannose 6-phosphate [cytosol] + 2 phosphate [extracellular space]. Mannose-6-phosphate transport via phosphate antiport, encoded by B710_RS0108165. MetaNetX MNXR3419.
- ATP [cytosol] + H2O [cytosol] + D-Mannose [extracellular space] -> ADP [cytosol] + H+ [cytosol] + D-Mannose [cytosol] + phosphate [cytosol]. mannose transport via ABC transporter, no gene assigned.
- D-Mannose [extracellular space] + Phosphoenolpyruvate [cytosol] -> D-Mannose 6-phosphate [cytosol] + Pyruvate [cytosol]. D-mannose transport via PEP:Pyr PTS, encoded by (B710_RS0107225 or B710_RS0118200) or ((B710_RS0102095 or B710_RS0118190) and (B710_RS0102105 or B710_RS0118195) and (B710_RS0102100 or B710_RS0118190) and B710_RS0114990 and unknown gene). MetaNetX MNXR3429.
- ATP [cytosol] + H2O [cytosol] + L-methionyl-L-alanine [extracellular space] -> ADP [cytosol] + H+ [cytosol] + L-methionyl-L-alanine [cytosol] + phosphate [cytosol]. L-methionyl-L-alanine transport via ABC system, encoded by B710_RS0102445 or B710_RS0102455 or B710_RS0102450 or (B710_RS0102440 or B710_RS0103150 or B710_RS0102470). MetaNetX MNXR79907.
- ATP [cytosol] + H2O [cytosol] + D-Methionine [extracellular space] -> ADP [cytosol] + H+ [cytosol] + D-Methionine [cytosol] + phosphate [cytosol]. D-methionine transport via ABC system, encoded by unknown gene and (WP_017352564.1 or B710_RS0104855) and B710_RS0104860. MetaNetX MNXR3489.
- ATP [cytosol] + H2O [cytosol] + L-Methionine Sulfoxide [extracellular space] -> ADP [cytosol] + H+ [cytosol] + L-Methionine Sulfoxide [cytosol] + phosphate [cytosol]. L-methionine S-oxide transport via ABC system, encoded by B710_RS0104860 and unknown gene and (B710_RS0104855 or WP_017352564.1). MetaNetX MNXR3496.
- ATP [cytosol] + H2O [cytosol] + L-methionine-R-sulfoxide [extracellular space] -> ADP [cytosol] + H+ [cytosol] + L-methionine-R-sulfoxide [cytosol] + phosphate [cytosol]. L-methionine R-oxide transport via ABC system, encoded by B710_RS0104860 and unknown gene and (B710_RS0104855 or WP_017352564.1). MetaNetX MNXR27805.
- ATP [cytosol] + H2O [cytosol] + L-methionine [extracellular space] -> ADP [cytosol] + H+ [cytosol] + L-methionine [cytosol] + phosphate [cytosol]. L-methionine transport via ABC system, encoded by 1221327.3.912_25.peg or 1221327.3.913_24.peg or 1221327.3.914_23.peg. MetaNetX MNXR3503.
- H+ [extracellular space] + L-methionine [extracellular space] <-> H+ [cytosol] + L-methionine [cytosol]. L-methionine reversible transport via proton symport, encoded by 1221327.3.3616.peg.
- Menaquinone 7 [extracellular space] -> Menaquinone 7 [cytosol]. Menaquinone secretion (menaquinone 7), no gene assigned. MetaNetX MNXR80882.
- D-Mannitol [extracellular space] + Phosphoenolpyruvate [cytosol] -> D-Mannitol 1-phosphate [cytosol] + Pyruvate [cytosol]. mannitol transport via PEP:Pyr PTS, encoded by unknown genes and B710_RS0114990 and unknown genes. MetaNetX MNXR38088.
- H+ [extracellular space] + Mn2+ [extracellular space] -> H+ [cytosol] + Mn2+ [cytosol]. manganese transport in via proton symport, no gene assigned. MetaNetX MNXR69476.
- ATP [cytosol] + H2O [cytosol] + Molybdate [extracellular space] -> ADP [cytosol] + H+ [cytosol] + Molybdate [cytosol] + phosphate [cytosol]. molybdate transport via ABC system (EC 3.6.3.29), encoded by B710_RS0106795. MetaNetX MNXR3623.
- ATP [cytosol] + H2O [cytosol] + 3-(n-Morpholino)Propanesulfonic Acid [extracellular space] -> ADP [cytosol] + H+ [cytosol] + 3-(n-Morpholino)Propanesulfonic Acid [cytosol] + phosphate [cytosol]. MOPS transport via ABC system, encoded by unknown gene and B710_RS0102040 and unknown gene. MetaNetX MNXR79918.
- ATP [cytosol] + H2O [cytosol] + methanesulfonate [extracellular space] -> ADP [cytosol] + H+ [cytosol] + methanesulfonate [cytosol] + phosphate [cytosol]. methanesulfonate transport via ABC system (periplasm), encoded by B710_RS0102040 and unknown genes. MetaNetX MNXR3635.
- ATP [cytosol] + H2O [cytosol] + Nicotinate [extracellular space] -> ADP [cytosol] + H+ [cytosol] + Nicotinate [cytosol] + phosphate [cytosol]. Nicotinic acid transport in via ABC transporter, encoded by 1221327.3.750.peg.
- H+ [extracellular space] + Sodium [cytosol] <-> H+ [cytosol] + Sodium [extracellular space]. Sodium Proton Antiporter (H:Na Is 1:1), encoded by B710_RS0111375 or (unknown gene and B710_RS0111375). MetaNetX MNXR101803.
- Ammonium [extracellular space] <-> Ammonium [cytosol]. Transport of Ammonium ion (EC 3.2.1.18), no gene assigned. MetaNetX MNXR82602.
- O2 [extracellular space] -> O2 [cytosol]. O2 transport in via diffusion, no gene assigned.
- H+ [extracellular space] + phenylacetate [extracellular space] <-> H+ [cytosol] + phenylacetate [cytosol]. phenylacetate transport in via proton symporter, no gene assigned.
- ATP [cytosol] + H2O [cytosol] + Lead [cytosol] -> ADP [cytosol] + H+ [cytosol] + Lead [extracellular space] + phosphate [cytosol]. Lead (Pb+2) ABC transporter, encoded by B710_RS0103675 or B710_RS0103360 or B710_RS0115730. MetaNetX MNXR94339.
- H+ [extracellular space] + p-Cresol [extracellular space] <-> H+ [cytosol] + p-Cresol [cytosol]. p-cresol transport via proton symport, no gene assigned.
- H+ [extracellular space] + L-phenylalanine [extracellular space] <-> H+ [cytosol] + L-phenylalanine [cytosol]. L-phenylalanine reversible transport via proton symport, no gene assigned. MetaNetX MNXR29122.
- ATP [cytosol] + H2O [cytosol] + phosphate [extracellular space] -> ADP [cytosol] + H+ [cytosol] + 2 phosphate [cytosol]. phosphate transport via ABC system (EC 3.6.3.27), encoded by B710_RS0107770 and B710_RS0107765 and B710_RS0107780 and B710_RS0107775. MetaNetX MNXR4293.
- H+ [extracellular space] + phosphate [extracellular space] -> H+ [cytosol] + phosphate [cytosol]. PIt6b irreversible, encoded by B710_RS0104610.
- 3 Sodium [extracellular space] + phosphate [extracellular space] -> 3 Sodium [cytosol] + phosphate [cytosol]. PIt7ir, encoded by B710_RS0114935 or B710_RS0102745.
- ATP [cytosol] + H2O [cytosol] + (R)-Pantothenate [extracellular space] -> ADP [cytosol] + H+ [cytosol] + phosphate [cytosol] + (R)-Pantothenate [cytosol]. Pantothenate transport via ECF transporter, encoded by 1221327.3.901.peg.
- Sodium [extracellular space] + (R)-Pantothenate [extracellular space] -> Sodium [cytosol] + (R)-Pantothenate [cytosol]. Pantothenate sodium symporter, encoded by 1221327.3.2594.peg. MetaNetX MNXR103054.
- Diphosphate [cytosol] -> Diphosphate [extracellular space]. Diphosphate exporter, encoded by B710_RS0104610.
- ATP [cytosol] + H2O [cytosol] + L-proline [extracellular space] -> ADP [cytosol] + H+ [cytosol] + phosphate [cytosol] + L-proline [cytosol]. L-proline transport via ABC system, encoded by B710_RS0115240. MetaNetX MNXR4453.
- H+ [extracellular space] + L-proline [extracellular space] <-> H+ [cytosol] + L-proline [cytosol]. L-Proline Reversible Transport via Proton Symport, no gene assigned. MetaNetX MNXR103211.
- Sodium [extracellular space] + L-proline [extracellular space] -> Sodium [cytosol] + L-proline [cytosol]. Na+/Proline-L Symporter, encoded by B710_RS0113510. MetaNetX MNXR103197.
- ATP [cytosol] + H2O [cytosol] + Putrescine [extracellular space] -> ADP [cytosol] + H+ [cytosol] + phosphate [cytosol] + Putrescine [cytosol]. Putrescine-ABC transport (EC 3.6.3.31), encoded by unknown gene and B710_RS0101410 and unknown gene and B710_RS0101420 and B710_RS0101405 and B710_RS0101415 and unknown gene. MetaNetX MNXR29076.
- ATP [cytosol] + H2O [cytosol] + Pyridoxamine [extracellular space] -> ADP [cytosol] + H+ [cytosol] + phosphate [cytosol] + Pyridoxamine [cytosol]. Pyridoxamine transport via ECF transporter, no gene assigned.
- ATP [cytosol] + H2O [cytosol] + Pyridoxine [extracellular space] -> ADP [cytosol] + H+ [cytosol] + phosphate [cytosol] + Pyridoxine [cytosol]. Pyridoxine transport via ECF transporter, encoded by 1221327.3.18_18.peg or 1221327.3.2615_18.peg.
- H+ [extracellular space] + Riboflavin [extracellular space] -> H+ [cytosol] + Riboflavin [cytosol]. riboflavin transport in via proton symport, encoded by B710_RS0112715.
- Riboflavin [extracellular space] <-> Riboflavin [cytosol]. Postulated Transport Reaction, encoded by 1221327.3.3049.peg. MetaNetX MNXR104033.
- ATP [cytosol] + H2O [cytosol] + Riboflavin [extracellular space] -> ADP [cytosol] + H+ [cytosol] + phosphate [cytosol] + Riboflavin [cytosol]. Riboflavin Transport (ATP Dependent), encoded by 1221327.3.2441.peg. MetaNetX MNXR104031.
- Phosphoenolpyruvate [cytosol] + Salicin [extracellular space] -> Pyruvate [cytosol] + Salicin 6-phosphate [cytosol]. salicin transport via PEP:Pyr PTS, encoded by B710_RS0114990 and unknown gene and B710_RS0116215 and B710_RS0116215 and B710_RS0116215. MetaNetX MNXR55898.
- Phosphoenolpyruvate [cytosol] + D-glucitol [extracellular space] -> Pyruvate [cytosol] + D-Sorbitol 6-phosphate [cytosol]. D sorbitol transport via PEPPyr PTS, encoded by B710_RS0114990 and unknown genes and B710_RS0103235 and unknown gene. MetaNetX MNXR4785.
- H+ [extracellular space] + L-serine [extracellular space] <-> H+ [cytosol] + L-serine [cytosol]. L-serine reversible transport via proton symport, encoded by B710_RS0117000. MetaNetX MNXR104352.
- H+ [extracellular space] + sulfate [extracellular space] <-> H+ [cytosol] + sulfate [cytosol]. sulfate transport in via proton symport, encoded by B710_RS0101025. MetaNetX MNXR4870.
- ATP [cytosol] + H2O [cytosol] + Spermidine [extracellular space] -> ADP [cytosol] + H+ [cytosol] + phosphate [cytosol] + Spermidine [cytosol]. spermidine transport via ABC system (EC 3.6.3.31), encoded by unknown gene and B710_RS0101410 and unknown gene and B710_RS0101420 and B710_RS0101415 and B710_RS0101405 and unknown gene. MetaNetX MNXR29075.
- H+ [extracellular space] + Succinate [extracellular space] <-> H+ [cytosol] + Succinate [cytosol]. succinate transport via proton symport, no gene assigned. MetaNetX MNXR4949.
- Phosphoenolpyruvate [cytosol] + Sucrose [extracellular space] -> Pyruvate [cytosol] + Sucrose 6-phosphate [cytosol]. sucrose transport via PEP:Pyr PTS (EC 2.7.1.69), encoded by unknown gene and B710_RS0114990 and B710_RS0106870 and B710_RS0106870. MetaNetX MNXR4963.
- ATP [cytosol] + H2O [cytosol] + sulfoacetate [extracellular space] -> ADP [cytosol] + H+ [cytosol] + phosphate [cytosol] + sulfoacetate [cytosol]. sulfoacetate transport via ABC system, encoded by unknown gene and B710_RS0102040 and unknown gene. MetaNetX MNXR4964.
- ATP [cytosol] + H2O [cytosol] + Taurine [extracellular space] -> ADP [cytosol] + H+ [cytosol] + phosphate [cytosol] + Taurine [cytosol]. taurine transport via ABC system (EC 3.6.3.36), encoded by (unknown gene and B710_RS0102040 and unknown gene) or B710_RS0102030. MetaNetX MNXR4988.
- ATP [cytosol] + H2O [cytosol] + Thiamin [extracellular space] -> ADP [cytosol] + H+ [cytosol] + phosphate [cytosol] + Thiamin [cytosol]. thiamine transport via ABC system, encoded by 1221327.3.287_24.peg or 1221327.3.288_25.peg. MetaNetX MNXR5051.
- H+ [extracellular space] + L-threonine [extracellular space] <-> H+ [cytosol] + L-threonine [cytosol]. L-threonine reversible transport via proton symport, no gene assigned. MetaNetX MNXR5067.
- H+ [extracellular space] + trimethylamine [extracellular space] <-> H+ [cytosol] + trimethylamine [cytosol]. Trimethylamine transport via proton symport, reversible, no gene assigned.
- Phosphoenolpyruvate [cytosol] + Trehalose [extracellular space] -> Pyruvate [cytosol] + alpha,alpha-Trehalose 6-phosphate [cytosol]. trehalose transport via PEP:Pyr PTS (EC 2.7.1.69), encoded by unknown gene and B710_RS0114990 and B710_RS0118440 and B710_RS0118440. MetaNetX MNXR5126.
- H+ [extracellular space] + L-tryptophan [extracellular space] <-> H+ [cytosol] + L-tryptophan [cytosol]. L-tryptophan reversible transport via proton symport, encoded by 1221327.3.897_18.peg. MetaNetX MNXR5145.
- H+ [extracellular space] + L-tyrosine [extracellular space] <-> H+ [cytosol] + L-tyrosine [cytosol]. L-tyrosine reversible transport via proton symport, no gene assigned. MetaNetX MNXR5180.
- H+ [extracellular space] + uracil [extracellular space] -> H+ [cytosol] + uracil [cytosol]. uracil transport in via proton symport, encoded by WP_017353835.1 or B710_RS0106330.
- Urea [extracellular space] <-> Urea [cytosol]. Urea Transport via Facilitate Diffusion, no gene assigned. MetaNetX MNXR105156.
- H+ [extracellular space] + L-valine [extracellular space] <-> H+ [cytosol] + L-valine [cytosol]. L-valine reversible transport via proton symport, encoded by B710_RS0102835 or B710_RS0113635 or B710_RS0111830. MetaNetX MNXR5323.
- Sodium [extracellular space] + L-valine [extracellular space] -> Sodium [cytosol] + L-valine [cytosol]. L-Valine Transport in via Sodium Symport, encoded by 1221327.3.2267_27.peg or 1221327.3.2618_27.peg or 1221327.3.545_27.peg. MetaNetX MNXR105189.
- H+ [extracellular space] + Xanthine [extracellular space] -> H+ [cytosol] + Xanthine [cytosol]. xanthine transport in via proton symport, encoded by 1221327.3.2356.peg or 1221327.3.2939.peg.
- ATP [cytosol] + H2O [cytosol] + Zinc [extracellular space] -> ADP [cytosol] + H+ [cytosol] + phosphate [cytosol] + Zinc [cytosol]. zinc transport via ABC system (EC 3.6.3.5), encoded by (B710_RS0112695 or B710_RS0112605) and B710_RS0113790 and B710_RS0113785. MetaNetX MNXR5385.
- L-glutamate [extracellular space] + Sodium [extracellular space] -> L-glutamate [cytosol] + Sodium [cytosol]. Major Facilitator (Mfs) Tcdb:2.A.18.6.3, encoded by (B710_RS0102915 or B710_RS0101750) or (B710_RS0104165 or B710_RS0113395).
- Chloride [extracellular space] <-> Chloride [cytosol]. Major Facilitator(MFS) TCDB:2.A.1.14.6, encoded by B710_RS0102955 or WP_017352355.1 or B710_RS0101685. MetaNetX MNXR1218.
- ATP [cytosol] + Cu2+ [extracellular space] + H2O [cytosol] -> ADP [cytosol] + Cu2+ [cytosol] + H+ [cytosol] + phosphate [cytosol]. Copper transport via ABC system (EC 3.6.3.4), encoded by B710_RS0115730 or B710_RS0103360 or WP_012425532.1 or B710_RS0103675. MetaNetX MNXR19990.
- ATP [cytosol] + Cu2+ [cytosol] + H2O [cytosol] -> ADP [cytosol] + Cu2+ [extracellular space] + H+ [cytosol] + phosphate [cytosol]. Copper export via ATPase (EC 3.6.3, 3.6.3.4), encoded by B710_RS0115730 or B710_RS0103360 or WP_012425532.1 or B710_RS0103675. MetaNetX MNXR19990.
- ATP [cytosol] + Folate [cytosol] + H2O [cytosol] -> ADP [cytosol] + Folate [extracellular space] + H+ [cytosol] + phosphate [cytosol]. Folate Transport by ABCa11, encoded by 1221327.3.1199_25.peg or 1221327.3.2866_27.peg or 1221327.3.2867_27.peg or 1221327.3.2868_26.peg.
- Folate [extracellular space] + H+ [extracellular space] <-> Folate [cytosol] + H+ [cytosol]. Folate Transport via Proton Symport, no gene assigned. MetaNetX MNXR99612.
- ATP [cytosol] + H2O [cytosol] + potassium [extracellular space] -> ADP [cytosol] + H+ [extracellular space] + potassium [cytosol] + phosphate [cytosol]. H+/K+ Gastric/Non-Gastric P-ATPase And ABC ATPase (EC 3.6.3.10, 3.6.3.12), encoded by B710_RS0101340 or B710_RS0101335 or B710_RS0101345. MetaNetX MNXR100657.
- potassium [extracellular space] <-> potassium [cytosol]. potassium transport via uniport reversible (facilitated diffusion), no gene assigned. MetaNetX MNXR3189.
- H+ [extracellular space] + potassium [cytosol] -> H+ [cytosol] + potassium [extracellular space]. potassium proton antiporter irreversible, encoded by B710_RS0102380 or B710_RS0102375.
- ATP [cytosol] + H2O [cytosol] + magnesium [extracellular space] -> ADP [cytosol] + H+ [cytosol] + magnesium [cytosol] + phosphate [cytosol]. magnesium transport via ABC system (EC 3.6.3.2), no gene assigned. MetaNetX MNXR3513.
- magnesium [cytosol] <-> magnesium [extracellular space]. magnesium transport in/out via permease (no H+), encoded by (WP_012422813.1 or WP_012424035.1) or B710_RS0104760. MetaNetX MNXR3516.
- ATP [cytosol] + H2O [cytosol] + D-ribose [cytosol] -> ADP [cytosol] + H+ [cytosol] + phosphate [cytosol] + D-ribose [extracellular space]. D-ribose transport out via ABC system, encoded by B710_RS0116265 and B710_RS0116280 and B710_RS0116270 and B710_RS0116275. MetaNetX MNXR69860.
- ATP [cytosol] + H2O [cytosol] + D-ribose [extracellular space] -> ADP [cytosol] + H+ [cytosol] + phosphate [cytosol] + D-ribose [cytosol]. D-ribose transport via ABC system (EC 3.6.3.17), encoded by B710_RS0116265 and B710_RS0116280 and B710_RS0116270 and B710_RS0116275. MetaNetX MNXR69860.